Cardiolipin Biosynthesis CL(16:0/16:0/14:0/19:0cycw7) (SMP0676936)

Organism: Shewanella denitrificans (strain OS217 / ATCC BAA-1090 / DSM 15013)
Category: Metabolite Pathway / Metabolic
Propagated by homology from SMP0641415

Description
Phospholipids are membrane components in E. coli. The major phospholipids of E. coli are phosphatidylethanolamine, phosphatidylglycerol, and cardiolipin. All phospholipids contain sn-glycerol-3-phosphate esterified with fatty acids at the sn-1 and sn-2 positions. The reaction starts from a glycerone phosphate (dihydroxyacetone phosphate) produced in glycolysis. The glycerone phosphate is transformed into an sn-glycerol 3-phosphate (glycerol 3 phosphate) by NADPH-driven glycerol-3-phosphate dehydrogenase. sn-Glycerol 3-phosphate is transformed to a 1-acyl-sn-glycerol 3-phosphate (lysophosphatidic acid). This can be achieved by an sn-glycerol-3-phosphate acyltransferase that interacts either with a long-chain acyl-CoA or with an acyl-[acp]. The 1-acyl-sn-glycerol 3-phosphate is transformed into a 1,2-diacyl-sn-glycerol 3-phosphate (phosphatidic acid) through a 1-acylglycerol-3-phosphate O-acyltransferase. This compound is then converted into a CPD-diacylglycerol through a CTP phosphatidate cytididyltransferase. CPD-diacylglycerol can be transformed either into an L-1-phosphatidylserine or an L-1-phosphatidylglycerol-phosphate through a phosphatidylserine synthase or a phosphatidylglycerophosphate synthase, respectively. The L-1-phosphatidylserine transforms into L-1-phosphatidylethanolamine through a phosphatidylserine decarboxylase. On the other hand, L-1-phosphatidylglycerol-phosphate gets transformed into an L-1-phosphatidyl-glycerol through a phosphatidylglycerophosphatase. These 2 products combine to produce a cardiolipin and an ethanolamine. The L-1 phosphatidyl-glycerol can also interact with cardiolipin synthase resulting in a glycerol and a cardiolipin.